Pelethenecus_faecipullorum_corn_gapFilled_adapted (ParkinsonLab/Chicken_microbiome): (S)-lactate fermentation to propanoate, acetate and hydrogen
Organism: an organism or community that the file does not name
3 reactions and 2 genes.

- Pyruvate + CoA => Acetyl-CoA + Formate in the cytosol. Acetyl-CoA:formate C-acetyltransferase (EC 2.3.1.54), encoded by k141_81_11744_13807.
- ATP + Acetate <=> ADP + Acetylphosphate in the cytosol. ATP:acetate phosphotransferase (EC 2.7.2.1), encoded by k141_123_72288_71104.
- CoA + 2-Oxobutyrate => Formate + Propionyl-CoA in the cytosol. propanoyl-CoA:formate C-propanoyltransferase (EC 2.3.1.54), encoded by k141_81_11744_13807.

Genes: k141_81_11744_13807, k141_123_72288_71104